AGORA2 Campylobacter jejuni subsp jejuni CG8421: Bile acid metabolism
Organism: Campylobacter jejuni subsp jejuni CG8421
3 reactions and 1 gene.

- 7alpha,12alpha-Dihydroxy-3-oxochol-4-enoate <=> H2O + 12alpha-Hydroxy-3-oxochola-4,6-dienoate in the cytosol. 7alpha,12alpha-dihydroxy-3-oxochol-4-enoate hydro-lyase, encoded by WP_002860116.1.
- Glycodeoxycholic Acid + H2O => deoxycholic acid + Glycine + H+ in the periplasm. Glycodeoxycholate hydrolysis by bile salt hydrolase (EC 3.5.1.24), periplasmatic, no gene assigned.
- H2O + Taurodeoxycholic acid => deoxycholic acid + Taurine in the periplasm. Taurodeoxycholate hydrolysis by bile salt hydrolase (EC 3.5.1.24), periplasmatic, no gene assigned.